Cofactor and Prosthetic Group Metabolism in an organism or community that the file does not name
Subsystem of SRR9220393.asm1 (Gibbons-Lab/2021_microbiome_course_data), a genome-scale metabolic model of an organism or community that the file does not name. It holds 23 reactions and 28 genes.
The model file names no subsystems; reactions are grouped by the subsystem or pathway that their identifiers have in BiGG, VMH, KEGG or MetaCyc, so a group may be only a fragment of its pathway.

reaction | equation | compartment | EC | gene rule | PMID
Alkaline phosphatase (Dihydroneopterin) | 2-Amino-4-hydroxy-6-(erythro-1,2,3-trihydroxypropyl)dihydropteridine triphosphate + 3 H2O -> Dihydroneopterin + 2 H+ + 3 Phosphate | cytosol | - | k141_197_35 | -
Aminopyrimidine aminohydrolase | H2O + Thiamin -> 4-Amino-5-hydroxymethyl-2-methylpyrimidine + 4-Methyl-5-(2-hydroxyethyl)-thiazole + H+ | cytosol | - | - | -
Hydroxymethylpyrimidine kinase (ATP) | 4-Amino-5-hydroxymethyl-2-methylpyrimidine + ATP -> 4-Amino-2-methyl-5-phosphomethylpyrimidine + ADP + H+ | cytosol | - | k141_189_6 | -
GTP cyclohydrolase II | GTP + 3 H2O -> 2 5 Diamino 6 hydroxy 4 5 phosphoribosylamino pyrimidine + Formate + 2 H+ + Diphosphate | cytosol | - | k141_50_32 | -
ATP:GTP 3'-diphosphotransferase | ATP + GTP -> AMP + Guanosine 3'-diphosphate 5'-triphosphate + H+ | cytosol | 2.7.6.5 | k141_256_15 | -
6-hydroxymethyl-dihydropterin pyrophosphokinase | 6-hydroxymethyl dihydropterin + ATP -> 6-hydroxymethyl-dihydropterin pyrophosphate + AMP + H+ | cytosol | - | k141_25_9 | -
Lipoate-ATP adenylate transferase | ATP + H+ + Lipoate -> Lipoyl-AMP + Diphosphate | cytosol | - | k141_138_26 | -
Nicotinamide ribonucleotide phosphohydrolase | H2O + NMN -> Phosphate + N Ribosylnicotinamide | cytosol | - | k141_4_46 | -
Purine-nucleoside phosphorylase | Phosphate + N Ribosylnicotinamide <-> Nicotinamide + Alpha-D-Ribose 1-phosphate + H+ | cytosol | - | k141_138_28 | -
Nucleotide phosphatase | Nicotinate D-ribonucleoside + Phosphate <-> Nicotinate + Alpha-D-Ribose 1-phosphate + H+ | cytosol | - | k141_138_28 | -
Pantothenate synthase | Beta-Alanine + ATP + (R)-Pantoate -> AMP + (R)-Pantothenate + Diphosphate + H+ | cytosol | - | k141_208_3 | -
Phosphopantothenate-cysteine ligase | D-4'-Phosphopantothenate + CTP + L-Cysteine -> N-((R)-4-Phosphopantothenoyl)-L-cysteine + CMP + Diphosphate + H+ | cytosol | - | k141_256_27 | -
Pyridoxal kinase | ATP + Pyridoxal -> ADP + Pyridoxal 5'-phosphate + H+ | cytosol | - | k141_189_6 | -
Riboflavin synthase | 4-(1-D-Ribitylamino)-5-aminouracil + 3,4-dihydroxy-2-butanone 4-phosphate -> 6,7-Dimethyl-8-(1-D-ribityl)lumazine + 2 H2O + Phosphate | cytosol | - | k141_220_32 | -
Staphyloferrin A Mediated Iron Acquisition | Fe2+ + Staphyloferrin A <-> Iron bound extracellular staphyloferrin A | extracellular space | - | k141_176_38 and k141_176_40 and k141_50_50 | -
Staphyloferrin B Mediated Iron Acquisition | Fe2+ + Staphyloferrin B <-> Iron bound extracellular staphyloferrin B | extracellular space | - | k141_176_38 and k141_176_40 and k141_50_50 | -
Superoxide dismutase | 2 Superoxide anion + 2 H+ -> Hydrogen peroxide + O2 | cytosol | - | k141_4_9 | -
Hydrogen peroxide reductase (thioredoxin) | Hydrogen peroxide + Reduced thioredoxin -> 2 H2O + Oxidized thioredoxin | cytosol | 1.11.1.15, 1.11.1.16 | k141_102_19 or k141_176_22 or k141_81_16 or (k141_102_19 and k141_176_22) or (k141_124_23 and k141_227_63) or (k141_124_23 and k141_243_16) or (k141_124_23 and k141_81_16) or (k141_176_22 and k141_81_16) or (k141_176_21 and k141_176_22 and k141_227_63) or (k141_176_21 and k141_176_22 and k141_81_16) | -
Thiazole phosphate synthesis | ATP + L-Cysteine + 1-deoxy-D-xylulose 5-phosphate + L-Tyrosine -> 4-Hydroxy-benzyl alcohol + 4-Methyl-5-(2-phosphoethyl)-thiazole + L-Alanine + AMP + CO2 + H2O + Diphosphate + H+ | cytosol | - | k141_227_9 | -
Uroporphyrinogen methyltransferase | 2 S-Adenosyl-L-methionine + Uroporphyrinogen III -> 2 S-Adenosyl-L-homocysteine + Dihydrosirohydrochlorin + H+ | cytosol | - | k141_130_31 | -
Glycine-cleavage complex | GcvH N6-(lipoyl)lysine + Glycine + H+ -> CO2 + S-Aminomethyldihydrolipoylprotein (gcvH) | cytosol | - | k141_115_22 and k141_115_23 | -
Glycine cleavage complex | S-Aminomethyldihydrolipoylprotein (gcvH) + 5,6,7,8-Tetrahydrofolate -> Dihydrolipolprotein (gcvH) + 5,10-Methylenetetrahydrofolate + Ammonium | cytosol | - | k141_115_21 and k141_115_22 | -
Glycine-cleavage complex | Dihydrolipolprotein (gcvH) + NAD+ <-> GcvH N6-(lipoyl)lysine + H+ + NADH | cytosol | - | k141_115_22 and k141_208_21 | -